A KEGG organism pathway
Organism: Pantoea sp. MT58 (Prokaryotes > Bacteria > Enterobacteria > Pantoea)
Derived from the reference map by orthology, which does not show that the pathway is active here.
Only part of this genome's gene assignments is listed here.

[Reactions]
  L-Asparagine => L-Aspartate. L-Asparagine + H2O <=> L-Aspartate + Ammonia (R00485, EC 3.5.1.1). Catalysed by L-asparaginase: ansA (IAI47_08965).
  Dhurrin => (S)-4-Hydroxymandelonitrile. Dhurrin + H2O <=> (S)-4-Hydroxymandelonitrile + beta-D-Glucose (R10035, EC 3.2.1.21). Catalysed by beta-glucosidase: bglX (IAI47_13370).
  Prunasin => Mandelonitrile. Prunasin + H2O <=> Mandelonitrile + D-Glucose (R02558, EC 3.2.1.21). Catalysed by beta-glucosidase: bglX.
  Amygdalin => Prunasin. Prunasin + D-Glucose <=> Amygdalin + H2O (R02985, EC 3.2.1.21). Catalysed by beta-glucosidase: bglX.
  Lotaustralin => (2R)-2-Hydroxy-2-methylbutanenitrile. Lotaustralin + H2O <=> (2R)-2-Hydroxy-2-methylbutanenitrile + beta-D-Glucose (R10039, EC 3.2.1.21). Catalysed by beta-glucosidase: bglX.
  Linamarin => Acetone cyanohydrin. Linamarin + H2O <=> Acetone cyanohydrin + beta-D-Glucose (R10040, EC 3.2.1.21). Catalysed by beta-glucosidase: bglX.

Name of this pathway: Cyanoamino acid metabolism - Pantoea sp. MT58
KEGG pathway pamt00460
Class: Metabolism > Metabolism of other amino acids
